One subsystem of metaCycRxns (SysBioChalmers/RAVEN), a genome-scale metabolic model of an organism or community that the file does not name: 4 reactions.

- an oxidized electron carrier + 1,3-Propanediamine -> A(H2) + 2 H+ + pyrazolidine. RXN-7443, no gene assigned.
- an oxidized electron carrier + pyrazolidine -> 2-pyrazoline + A(H2). RXN-7442, no gene assigned.
- 2-pyrazoline + an oxidized electron carrier -> A(H2) + Pyrazole. RXN-7441, no gene assigned.
- O-Acetyl-L-serine + Pyrazole -> Acetate + beta-Pyrazol-1-ylalanine + H+. O3-acetyl-L-serine:pyrazole 1-(2-amino-2-carboxyethyl)transferase (EC 2.5.1.51), no gene assigned.

Subsystem: beta-pyrazole-1-ylalanine biosynthesis